43142 (SBRG/Pseudomonas_putida_GEMs), a genome-scale metabolic model of an organism or community that the file does not name: subsystems with one or two reactions
The model file names no subsystems; reactions are grouped by the subsystem or pathway that their identifiers have in BiGG, VMH, KEGG or MetaCyc, so a group may be only a fragment of its pathway.

Benzoate degradation
- CoA + 3-Oxoadipyl-CoA → Acetyl-CoA + Succinyl-CoA in the cytosol. 3 oxoadipyl CoA thiolase (EC 2.3.1.16, 2.3.1.174), encoded by paaJ or pcaF-I.

Cofactor and Prosthetic Group Biosynthesis, Thiamine Metabolism
- 4-Hydroxy-benzyl alcohol + NAD+ ⇌ 4-Hydroxybenzaldehyde + H+ + NADH in the cytosol. 4 hydroxy benzyl alcohol dehydrogenase, no gene assigned.

Alternate Carbon, Butanediol Metabolism
- R Acetoin + CoA + NAD+ → Acetaldehyde + Acetyl-CoA + H+ + NADH in the cytosol. acetoin dehydrogenase, encoded by PP_0555 and PP_0554 and PP_0553 and PP_0556.

Methionine and cysteine metabolism
- S-Adenosyl-L-homocysteine + H2O ⇌ Adenosine + L-Homocysteine in the cytosol. adenosylhomocysteinase (EC 3.3.1.1), encoded by PP_4976.

Redox Metabolism
- Formaldehyde + H2O + NAD+ → Formate + 2 H+ + NADH in the cytosol. aldehyde dehydrogenase formaldehyde NAD (EC 1.2.1.1), encoded by PP_0328.

beta-Alanine metabolism
- L-Carnosine + H2O → Beta-Alanine + L-Histidine in the cytosol. Nalpha beta alanyl L histidine hydrolase IR (EC 3.4.13.3), encoded by PP_0203.
- Beta-Alanine + Pyruvate ⇌ L-Alanine + Malonate semialdehyde in the cytosol. B alanine pyruvate aminotransferase (EC 2.6.1.18), encoded by PP_0596.

Biomass and maintenance functions
- ATP + H2O → ADP + H+ + Phosphate in the cytosol. ATP maintenance requirement (EC 3.6.1.15, 3.6.1.3, 3.6.1.5), no gene assigned.
- ATP + H2O → ADP + H+ + Phosphate in the cytosol. nucleoside triphosphatase ATP (EC 3.6.1.15), encoded by PP_4903.

Biotin metabolism
- ATP + Biotin + H+ → Biotinyl 5 AMP + Diphosphate in the cytosol. biotin acetyl CoA carboxylase ligase (EC 6.3.4.15), encoded by PP_0437.

ROS Detoxification
- 2 Hydrogen peroxide → 2 H2O + O2 in the cytosol. catalase (EC 1.11.1.6), encoded by PP_0115 or PP_3668.
- 2 H+ + 2 Superoxide anion → Hydrogen peroxide + O2 in the cytosol. superoxide dismutase (EC 1.15.1.1), encoded by PP_0915 or PP_0946.

Other Amino Acid Metabolism
- Choline + NAD+ → Betaine aldehyde + H+ + NADH in the cytosol. choline dehydrogenase (EC 1.1.99.1), encoded by 12633_02849.

Sulfite metabolism
- Hydrogen cyanide + Thiosulfate → H+ + Sulfite + Thiocyanate in the cytosol. Cyanide sulfurtransferase (EC 2.8.1.1), encoded by PP_0398 or PP_4907 or PP_5118.

Pyrimidine metabolism
- CTP + H2O + H+ → Ammonium + UTP in the cytosol. dCTP deaminase (EC 3.5.4.13), encoded by PP_1100.
- DUMP + H+ + 5,10-Methylenetetrahydrofolate + NADPH → DTMP + NADP+ + 5,6,7,8-Tetrahydrofolate in the cytosol. Thymidylate synthase (FAD dependent) (EC 2.1.1.148), encoded by 12633_00300.

Folate biosynthesis
- Dihydroneopterin → 2 Amino 4 hydroxy 6 hydroxymethyl 7 8 dihydropteridine + Glycolaldehyde in the cytosol. dihydroneopterin aldolase (EC 4.1.2.25), encoded by PP_0392.
- 2 Amino 4 hydroxy 6 hydroxymethyl 7 8 dihydropteridine + 4-Aminobenzoate → Dihydropteroate + H2O in the cytosol. dihydropteroate synthase (EC 2.5.1.15), encoded by PP_4717.

Fatty acid synthesis
- ATP + CoA + Decanoate (n-C10:0) → AMP + Decanoyl-CoA (n-C10:0CoA) + Diphosphate in the cytosol. fatty acid CoA ligase decanoate (EC 6.2.1.3), encoded by PP_4549 or PP_4550.
- 17 H+ + Isobutyryl-CoA + 6 Malonyl CoA + 12 NADPH → 6 CO2 + 7 CoA + Fatty acid (iso-C16:0) + 5 H2O + 12 NADP+ in the cytosol. B-ketoacyl synthetase (Iso-C16:0) (EC 2.3.1.41), encoded by 31800_03193.

Fatty Acid Degradation
- ATP + CoA + Tetradecanoate (n-C14:0) → AMP + Diphosphate + Tetradecanoyl-CoA (n-C14:0CoA) in the cytosol. fatty acid CoA ligase tetradecanoate (EC 6.2.1.3), encoded by PP_4549 or PP_4550.

Formaldehyde Metabolism
- 2 Formaldehyde + H2O ⇌ Formate + H+ + Methanol in the cytosol. formaldehyde dismutase (EC 1.2.99.4), encoded by PP_0328.

Methane metabolism
- Formate + NAD+ → CO2 + NADH in the cytosol. formate dehydrogenase (EC 1.2.1.2), encoded by (PP_2183 and PP_2184 and PP_2185 and PP_2186) or (PP_0489 and PP_0490 and PP_0491 and PP_0492).

Aromatic Compounds Degradation, Gallic acid Metabolism
- Gallic acid + O2 → 2 H+ + 4-oxalomesaconate (keto form) in the cytosol. Gallic acid dioxygenase, encoded by glllA.
- H2O + 4-Carboxy-2-hydroxyhexa-2,4-dienedioate → 4-oxalcitromalate in the cytosol. 4 oxalmesaconate hydratase (EC 4.2.1.80), encoded by gllB or 12633_02713.

Glycogen and sucrose metabolism
- 4 ADPglucose → 4 ADP + Glycogen 4 units linear glucan + 4 H+ in the cytosol. glycogen synthase ADPGlc 4 units (EC 2.4.1.21), encoded by PP_4050.

Glycerolipid metabolism
- D-Glyceraldehyde + H2O + NAD+ ⇌ (R)-Glycerate + 2 H+ + NADH in the cytosol. D Glyceraldehyde dehydrogenase (EC 1.2.1.3), encoded by PP_0545 or PP_2694.

Glycine, serine, alanine, and threonine metabolism
- H+ + Hydroxypyruvate + NADH ⇌ (R)-Glycerate + NAD+ in the cytosol. glycerate dehydrogenase (EC 1.1.1.29), encoded by PP_0762.
- L-Threonine ⇌ Acetaldehyde + Glycine in the cytosol. Threonine Aldolase (EC 4.1.2.5), encoded by PP_0321.

Glutathione metabolism
- 2 Reduced glutathione + Hydrogen peroxide → Oxidized glutathione + 2 H2O in the cytosol. glutathione peridoxase (EC 1.11.1.9), encoded by PP_1874 or PP_1686 or PP_0777.
- 5-Oxoproline + ATP + 2 H2O → ADP + L-Glutamate + H+ + Phosphate in the cytosol. 5 Oxoproline amidohydrolase ATP hydrolysing ir (EC 3.5.2.9), encoded by oplA and oplB.

Terpenoid backbone biosynthesis
- Hydroxymethylglutaryl CoA → Acetoacetate + Acetyl-CoA in the cytosol. hydroxymethylglutaryl CoA lyase (EC 4.1.3.4), encoded by PP_3540.

Heme Degradation
- 5 H+ + 3 NADPH + 3 O2 + Protoheme → Biliverdin cytosol + Carbon monoxide + Fe2+ + 3 H2O + 3 NADP+ in the cytosol. Heme oxygenase 1 (EC 1.14.99.3), encoded by hemO or PP_2582.

Amino acids and related molecules
- H2O + L-Isoleucine + NAD+ ⇌ (S)-3-Methyl-2-oxopentanoate + H+ + NADH + Ammonium in the cytosol. Valine dehydrogenase (EC 1.4.1.9), encoded by PP_4617.

Aromatic Compounds Degradation, Nicotinic acid pathway
- Maleate ⇌ Fumarate in the cytosol. Maleate cis trans isomerase (EC 5.2.1.1), encoded by nicE.
- 2,5-Dihydroxypyridine + O2 → H+ + N-Formyl maleamic acid in the cytosol. 2 5 dihydroxypyridine dioxygenase (EC 1.13.11.9), encoded by nicX.

Nucleotide Metabolism
- 5-Methylcytosine + H2O + H+ → Ammonium + Thymine in the cytosol. 5 Methylcytosine aminohydrolase (EC 3.5.2.3), encoded by codA.
- ATP + Ammonium + UTP → ADP + CTP + 2 H+ + Phosphate in the cytosol. CTP synthase  NH3 (EC 6.3.4.2), encoded by PP_1610.

Inositol Metabolism
- CoA + Malonate semialdehyde + NAD+ → Acetyl-CoA + CO2 + NADH in the cytosol. methylmalonate semialdehyde dehydrogenase malonic semialdehyde (EC 1.2.1.27), encoded by PP_0597.

Cofactor biosynthesis: Vitamin B12
- H+ + Precorrin 8 → Hydrogenobyrinate in the cytosol. precorrin 8X methylmutase (EC 5.4.1.2), encoded by PP_4828.
- S-Adenosyl-L-methionine + H2O + Precorrin 5 → Acetate + S-Adenosyl-L-homocysteine + H+ + Precorrin 6A in the cytosol. Precorrin 5 Precorrin 6X (EC 2.1.1.152), encoded by PP_3763.

Gluconeogenesis
- H+ + Lipoamide + Pyruvate → S-Acetyldihydrolipoamide + CO2 in the cytosol. pyruvate dehydrogenase lipoamide (EC 1.2.4.1), encoded by PP_0339.
- S-Acetyldihydrolipoamide + CoA ⇌ Acetyl-CoA + Dihydrolipoamide in the cytosol. pyruvate dehydrogenase dihydrolipoamide reversible (EC 2.3.1.12), encoded by PP_0338.

Aromatic Compounds Degradation, Homogentisate pathway
- O2 + L-Phenylalanine + Tetrahydromonapterin → Dihydromonapterin + H2O + L-Tyrosine in the cytosol. L Phenylalanine tetrahydrobiopterinoxygen oxidoreductase Tetrahydromonapterin (EC 1.14.16.1), encoded by phhA and phhB.

Respiration
- ATP + Diphosphate ⇌ ADP + Inorganic triphosphate in the cytosol. polyphosphate kinase (EC 2.7.4.1), encoded by PP_5217.
- ATP + Phosphate ⇌ ADP + Diphosphate in the cytosol. polyphosphate kinase (EC 2.7.4.1), encoded by PP_5217.

Inorganic polyphosphates metabolism
- 47 GDP + Polyphosphate 50 → 47 GTP + Inorganic triphosphate in the cytosol. polyphosphate utilization GDP dependent (EC 2.7.4.1), encoded by PP_5217.
- 47 ATP + Inorganic triphosphate ⇌ 47 ADP + Polyphosphate 50 in the cytosol. polyphosphate kinase PolyP synthesis (EC 2.7.4.1), encoded by PP_5217.

Nucleotides
- ATP + H+ + Sulfate → Adenosine 5'-phosphosulfate + Diphosphate in the cytosol. sulfate adenylyltransferase (EC 2.7.7.4), encoded by PP_1303 and PP_1304.
- DUDP + H2O → DUMP + H+ + Phosphate in the cytosol. Nucleoside-diphosphatase (dUDP) (EC 3.6.1.23), encoded by PP_5286.

Cofactor and Prosthetic Group Metabolism
- Hydrogen peroxide + Reduced thioredoxin → 2 H2O + Oxidized thioredoxin in the cytosol. hydrogen peroxide reductase thioredoxin (EC 1.11.1.15, 1.11.1.16), encoded by (PP_1235 and PP_5215) or (PP_1235 and PP_0510).

UREA CYCLE
- H2O + 2 H+ + Urea → CO2 + 2 Ammonium in the cytosol. urease (EC 3.5.1.5), encoded by PP_2843 and PP_2844 and PP_2845 and PP_2842 and PP_2846 and PP_2848 and PP_2849 and PP_2847.

Biosynthesis of steroids
- 2-C-methyl-D-erythritol 4-phosphate + H+ + CTP → 4-(cytidine 5'-diphospho)-2-C-methyl-D-erythritol + Diphosphate in the cytosol. 2-C-methyl-D-erythritol 4-phosphate cytidylyltransferase (EC 2.7.7.60), encoded by PP_1614 or 12633_01184.
- 2-phospho-4-(cytidine 5'-diphospho)-2-C-methyl-D-erythritol → 2-C-methyl-D-erythritol 2,4-cyclodiphosphate + CMP in the cytosol. 2-C-methyl-D-erythritol 2,4-cyclodiphosphate synthase (EC 4.6.1.12), encoded by PP_1618.

Glutamate metabolism;Nitrogen metabolism
- ATP + L-Glutamate + Ammonium → ADP + L-Glutamine + H+ + Phosphate in the cytosol. Glutamate---ammonia ligase, (EC 6.3.1.2), encoded by PP_5046.

Cofactor and Prosthetic Group Biosynthesis, Pantothenate and CoA Biosynthesis
- ATP + H+ + Pantetheine 4'-phosphate → Dephospho-CoA + Diphosphate in the cytosol. pantetheine-4-phosphate adenylyltransferase (EC 2.7.7.3), encoded by PP_5123.

Fructose and mannose metabolism
- GTP + H+ + D-Mannose 1-phosphate → GDP-D-mannose + Diphosphate in the cytosol. Mannose 1 phosphate guanylyltransferase (EC 2.7.7.13), encoded by PP_1277.
- NAD+ + D-Sorbitol → D-Fructose + H+ + NADH in the cytosol. D sorbitol dehydrogenase  D fructose producing (EC 1.1.1.14, 1.1.1.15), encoded by gutB.

Purine metabolism (De novo)
- ATP + Glycine + 5-Phospho-beta-D-ribosylamine → ADP + N1-(5-Phospho-D-ribosyl)glycinamide + H+ + Phosphate in the cytosol. Phosphoribosylamine---glycine ligase (EC 6.3.4.13), encoded by PP_4823.

Glutamate metabolism;Glutathione metabolism
- ATP + L-Cysteine + L-Glutamate → ADP + Gamma-L-Glutamyl-L-cysteine + H+ + Phosphate in the cytosol. Glutamate---cysteine ligase (EC 6.3.2.2), encoded by PP_0243.

Cysteine metabolism;Sulfur metabolism
- Acetyl-CoA + L-Serine → O-Acetyl-L-serine + CoA in the cytosol. Serine O-acetyltransferase (EC 2.3.1.30), encoded by PP_0228 or PP_1110 or PP_3136.

Alkaloid biosynthesis II
- Cocaine + H2O → Benzoate + Ecgonine methyl ester + H+ in the endoplasmic reticulum. Carboxylesterase (cocaine) (er) (EC 3.1.1.84), encoded by 31800_04892.

CoA Catabolism
- H2O + Pantetheine 4'-phosphate → Phosphate + Pantetheine in the cytosol. Phosphatase (pan4p) (EC 3.1.3.-), encoded by 31800_02513.

Hyaluronan metabolism
- Hyaluronan biosynthesis, precursor 1 [extracellular space] + UDP-N-acetyl-D-glucosamine [cytosol] + UDP-D-glucuronate [cytosol] → 2 H+ [cytosol] + Hyaluronan [extracellular space] + 2 UDP [cytosol]. Hyaluronan synthase, encoded by 31800_03073.

Arginine and proline metabolism;Urea cycle and metabolism of amino groups
- Carbamoyl phosphate + Ornithine → L-Citrulline + H+ + Phosphate in the cytosol. Ornithine carbamoyltransferase (EC 2.1.3.3), encoded by 12633_04348.

Cellulose Metabolism
- Cellulose (n=4 repeating units) + H2O → 2 Cellobiose in the cytosol. Celluase, encoded by 12633_02139.

Other function
- Choline + FAD → Betaine aldehyde + FADH2 in the cytosol. Choline dehydrogenase  FAD dependent (EC 1.1.99.1), encoded by 12633_05182.

Cell Wall/Membrane/Envelope Metabolism
- CTP + H+ + Phosphatidic acid → CDP-diacylglycerol + Phosphate in the cytosol. Phosphatidate cytidylyltransferase, encoded by 12633_04691.